The Consensus Genome-Scale Metabolic Model of Yeast (sys-bio/temp-biomodels): Transport (part 8 of 8)
Organism: Saccharomyces cerevisiae S288C
1441 reactions and 267 genes.
The model file names no subsystems; reactions are grouped by the subsystem or pathway that their identifiers have in BiGG, VMH, KEGG or MetaCyc, so a group may be only a fragment of its pathway.

reaction | equation | compartment | EC | gene rule | PMID
cardiolipin (1-18:1, 2-16:1, 3-16:1, 4-18:1) [mitochondrial membrane] SLIME rxn | cardiolipin (1-18:1, 2-16:1, 3-16:1, 4-18:1) [mitochondrial membrane] -> 1.40191 cardiolipin backbone [mitochondrial membrane] + 0.508826 C16:1 chain [cytoplasm] + 0.564934 C18:1 chain [cytoplasm] | several | - | - | -
cardiolipin (1-16:0, 2-18:1, 3-16:0, 4-16:1) [mitochondrial membrane] SLIME rxn | cardiolipin (1-16:0, 2-18:1, 3-16:0, 4-16:1) [mitochondrial membrane] -> 1.37991 cardiolipin backbone [mitochondrial membrane] + 0.512858 C16:0 chain [cytoplasm] + 0.254413 C16:1 chain [cytoplasm] + 0.282467 C18:1 chain [cytoplasm] | several | - | - | -
cardiolipin (1-16:0, 2-18:1, 3-16:1, 4-16:1) [mitochondrial membrane] SLIME rxn | cardiolipin (1-16:0, 2-18:1, 3-16:1, 4-16:1) [mitochondrial membrane] -> 1.37587 cardiolipin backbone [mitochondrial membrane] + 0.256429 C16:0 chain [cytoplasm] + 0.508826 C16:1 chain [cytoplasm] + 0.282467 C18:1 chain [cytoplasm] | several | - | - | -
cardiolipin (1-16:0, 2-18:1, 3-18:0, 4-16:1) [mitochondrial membrane] SLIME rxn | cardiolipin (1-16:0, 2-18:1, 3-18:0, 4-16:1) [mitochondrial membrane] -> 1.40796 cardiolipin backbone [mitochondrial membrane] + 0.256429 C16:0 chain [cytoplasm] + 0.254413 C16:1 chain [cytoplasm] + 0.284483 C18:0 chain [cytoplasm] + 0.282467 C18:1 chain [cytoplasm] | several | - | - | -
cardiolipin (1-16:0, 2-18:1, 3-18:1, 4-16:1) [mitochondrial membrane] SLIME rxn | cardiolipin (1-16:0, 2-18:1, 3-18:1, 4-16:1) [mitochondrial membrane] -> 1.40393 cardiolipin backbone [mitochondrial membrane] + 0.256429 C16:0 chain [cytoplasm] + 0.254413 C16:1 chain [cytoplasm] + 0.564934 C18:1 chain [cytoplasm] | several | - | - | -
cardiolipin (1-16:0, 2-18:1, 3-16:0, 4-18:1) [mitochondrial membrane] SLIME rxn | cardiolipin (1-16:0, 2-18:1, 3-16:0, 4-18:1) [mitochondrial membrane] -> 1.40796 cardiolipin backbone [mitochondrial membrane] + 0.512858 C16:0 chain [cytoplasm] + 0.564934 C18:1 chain [cytoplasm] | several | - | - | -
cardiolipin (1-16:0, 2-18:1, 3-16:1, 4-18:1) [mitochondrial membrane] SLIME rxn | cardiolipin (1-16:0, 2-18:1, 3-16:1, 4-18:1) [mitochondrial membrane] -> 1.40393 cardiolipin backbone [mitochondrial membrane] + 0.256429 C16:0 chain [cytoplasm] + 0.254413 C16:1 chain [cytoplasm] + 0.564934 C18:1 chain [cytoplasm] | several | - | - | -
cardiolipin (1-16:1, 2-18:1, 3-16:0, 4-16:1) [mitochondrial membrane] SLIME rxn | cardiolipin (1-16:1, 2-18:1, 3-16:0, 4-16:1) [mitochondrial membrane] -> 1.37789 cardiolipin backbone [mitochondrial membrane] + 0.256429 C16:0 chain [cytoplasm] + 0.508826 C16:1 chain [cytoplasm] + 0.282467 C18:1 chain [cytoplasm] | several | - | - | -
cardiolipin (1-16:1, 2-18:1, 3-16:1, 4-16:1) [mitochondrial membrane] SLIME rxn | cardiolipin (1-16:1, 2-18:1, 3-16:1, 4-16:1) [mitochondrial membrane] -> 1.37386 cardiolipin backbone [mitochondrial membrane] + 0.763239 C16:1 chain [cytoplasm] + 0.282467 C18:1 chain [cytoplasm] | several | - | - | -
cardiolipin (1-16:1, 2-18:1, 3-18:0, 4-16:1) [mitochondrial membrane] SLIME rxn | cardiolipin (1-16:1, 2-18:1, 3-18:0, 4-16:1) [mitochondrial membrane] -> 1.40594 cardiolipin backbone [mitochondrial membrane] + 0.508826 C16:1 chain [cytoplasm] + 0.284483 C18:0 chain [cytoplasm] + 0.282467 C18:1 chain [cytoplasm] | several | - | - | -
cardiolipin (1-16:1, 2-18:1, 3-18:1, 4-16:1) [mitochondrial membrane] SLIME rxn | cardiolipin (1-16:1, 2-18:1, 3-18:1, 4-16:1) [mitochondrial membrane] -> 1.40191 cardiolipin backbone [mitochondrial membrane] + 0.508826 C16:1 chain [cytoplasm] + 0.564934 C18:1 chain [cytoplasm] | several | - | - | -
cardiolipin (1-16:1, 2-18:1, 3-16:0, 4-18:1) [mitochondrial membrane] SLIME rxn | cardiolipin (1-16:1, 2-18:1, 3-16:0, 4-18:1) [mitochondrial membrane] -> 1.40594 cardiolipin backbone [mitochondrial membrane] + 0.256429 C16:0 chain [cytoplasm] + 0.254413 C16:1 chain [cytoplasm] + 0.564934 C18:1 chain [cytoplasm] | several | - | - | -
cardiolipin (1-16:1, 2-18:1, 3-16:1, 4-18:1) [mitochondrial membrane] SLIME rxn | cardiolipin (1-16:1, 2-18:1, 3-16:1, 4-18:1) [mitochondrial membrane] -> 1.40191 cardiolipin backbone [mitochondrial membrane] + 0.508826 C16:1 chain [cytoplasm] + 0.564934 C18:1 chain [cytoplasm] | several | - | - | -
cardiolipin (1-18:1, 2-18:1, 3-16:0, 4-16:1) [mitochondrial membrane] SLIME rxn | cardiolipin (1-18:1, 2-18:1, 3-16:0, 4-16:1) [mitochondrial membrane] -> 1.40594 cardiolipin backbone [mitochondrial membrane] + 0.256429 C16:0 chain [cytoplasm] + 0.254413 C16:1 chain [cytoplasm] + 0.564934 C18:1 chain [cytoplasm] | several | - | - | -
cardiolipin (1-18:1, 2-18:1, 3-16:1, 4-16:1) [mitochondrial membrane] SLIME rxn | cardiolipin (1-18:1, 2-18:1, 3-16:1, 4-16:1) [mitochondrial membrane] -> 1.40191 cardiolipin backbone [mitochondrial membrane] + 0.508826 C16:1 chain [cytoplasm] + 0.564934 C18:1 chain [cytoplasm] | several | - | - | -
cardiolipin (1-18:1, 2-18:1, 3-18:0, 4-16:1) [mitochondrial membrane] SLIME rxn | cardiolipin (1-18:1, 2-18:1, 3-18:0, 4-16:1) [mitochondrial membrane] -> 1.434 cardiolipin backbone [mitochondrial membrane] + 0.254413 C16:1 chain [cytoplasm] + 0.284483 C18:0 chain [cytoplasm] + 0.564934 C18:1 chain [cytoplasm] | several | - | - | -
cardiolipin (1-18:1, 2-18:1, 3-18:1, 4-16:1) [mitochondrial membrane] SLIME rxn | cardiolipin (1-18:1, 2-18:1, 3-18:1, 4-16:1) [mitochondrial membrane] -> 1.42997 cardiolipin backbone [mitochondrial membrane] + 0.254413 C16:1 chain [cytoplasm] + 0.8474 C18:1 chain [cytoplasm] | several | - | - | -
cardiolipin (1-18:1, 2-18:1, 3-16:0, 4-18:1) [mitochondrial membrane] SLIME rxn | cardiolipin (1-18:1, 2-18:1, 3-16:0, 4-18:1) [mitochondrial membrane] -> 1.434 cardiolipin backbone [mitochondrial membrane] + 0.256429 C16:0 chain [cytoplasm] + 0.8474 C18:1 chain [cytoplasm] | several | - | - | -
cardiolipin (1-18:1, 2-18:1, 3-16:1, 4-18:1) [mitochondrial membrane] SLIME rxn | cardiolipin (1-18:1, 2-18:1, 3-16:1, 4-18:1) [mitochondrial membrane] -> 1.42997 cardiolipin backbone [mitochondrial membrane] + 0.254413 C16:1 chain [cytoplasm] + 0.8474 C18:1 chain [cytoplasm] | several | - | - | -
cardiolipin (1-16:0, 2-16:1, 3-18:1, 4-18:1) [mitochondrial membrane] SLIME rxn | cardiolipin (1-16:0, 2-16:1, 3-18:1, 4-18:1) [mitochondrial membrane] -> 1.40393 cardiolipin backbone [mitochondrial membrane] + 0.256429 C16:0 chain [cytoplasm] + 0.254413 C16:1 chain [cytoplasm] + 0.564934 C18:1 chain [cytoplasm] | several | - | - | -
cardiolipin (1-16:1, 2-16:1, 3-18:1, 4-18:1) [mitochondrial membrane] SLIME rxn | cardiolipin (1-16:1, 2-16:1, 3-18:1, 4-18:1) [mitochondrial membrane] -> 1.40191 cardiolipin backbone [mitochondrial membrane] + 0.508826 C16:1 chain [cytoplasm] + 0.564934 C18:1 chain [cytoplasm] | several | - | - | -
cardiolipin (1-18:0, 2-16:1, 3-18:1, 4-18:1) [mitochondrial membrane] SLIME rxn | cardiolipin (1-18:0, 2-16:1, 3-18:1, 4-18:1) [mitochondrial membrane] -> 1.43198 cardiolipin backbone [mitochondrial membrane] + 0.254413 C16:1 chain [cytoplasm] + 0.284483 C18:0 chain [cytoplasm] + 0.564934 C18:1 chain [cytoplasm] | several | - | - | -
cardiolipin (1-18:1, 2-16:1, 3-18:1, 4-18:1) [mitochondrial membrane] SLIME rxn | cardiolipin (1-18:1, 2-16:1, 3-18:1, 4-18:1) [mitochondrial membrane] -> 1.42997 cardiolipin backbone [mitochondrial membrane] + 0.254413 C16:1 chain [cytoplasm] + 0.8474 C18:1 chain [cytoplasm] | several | - | - | -
cardiolipin (1-16:0, 2-18:1, 3-18:1, 4-18:1) [mitochondrial membrane] SLIME rxn | cardiolipin (1-16:0, 2-18:1, 3-18:1, 4-18:1) [mitochondrial membrane] -> 1.43198 cardiolipin backbone [mitochondrial membrane] + 0.256429 C16:0 chain [cytoplasm] + 0.8474 C18:1 chain [cytoplasm] | several | - | - | -
cardiolipin (1-16:1, 2-18:1, 3-18:1, 4-18:1) [mitochondrial membrane] SLIME rxn | cardiolipin (1-16:1, 2-18:1, 3-18:1, 4-18:1) [mitochondrial membrane] -> 1.42997 cardiolipin backbone [mitochondrial membrane] + 0.254413 C16:1 chain [cytoplasm] + 0.8474 C18:1 chain [cytoplasm] | several | - | - | -
P-type cation-transporting ATPase (EC 3.6.3.3) (Cadmium resistance protein 2) (Cadmium-translocating P-type ATPase) (Cd(2+)-exporting ATPase) | ATP [cytoplasm] + H2O [cytoplasm] + cadmium(2+) [cytoplasm] -> ADP [cytoplasm] + H+ [cytoplasm] + phosphate [cytoplasm] + cadmium(2+) [extracellular] | several | 3.6.3.3 | PCA1 | -
Probable ATP-dependent permease | cholesterol [endoplasmic reticulum] <-> cholesterol [endoplasmic reticulum membrane] | several | - | ADP1 | -
Zinc transporter YKE4 | Zn(2+) [mitochondrion] <-> Zn(2+) [vacuole] | several | - | ZRC1 or COT1 | -
Sodium transport ATPase 5 (EC 3.6.3.7) | ATP [cytoplasm] + H2O [cytoplasm] + sodium [cytoplasm] -> ADP [cytoplasm] + H+ [cytoplasm] + phosphate [cytoplasm] + sodium [extracellular] | several | 3.6.3.7 | ENA5 or ENA2 or ENA1 | -
Broad-range acid phosphatase DET1 (EC 3.1.3.-) (Decreased ergosterol transport protein 1) | ATP [cytoplasm] + H2O [cytoplasm] + sterols [extracellular] <-> ADP [cytoplasm] + H+ [cytoplasm] + phosphate [cytoplasm] + sterols [cytoplasm] | several | 3.1.3.- | DET1 or YOL075C | -
Probable phospholipid-transporting ATPase DNF3 (EC 3.6.3.1) (Aminophospholipid translocase) (APT) (Phospholipid translocase) (PLT) | H2O [endoplasmic reticulum membrane] + ATP [endoplasmic reticulum membrane] + phospholipid [endoplasmic reticulum membrane] -> H+ [endoplasmic reticulum membrane] + phosphate [endoplasmic reticulum membrane] + phospholipid [Golgi membrane] + ADP [endoplasmic reticulum membrane] | several | 3.6.3.1 | DNF3 | -
Iron-sulfur clusters transporter ATM1, mitochondrial | ATP [mitochondrion] + H2O [mitochondrion] + porphyrin [mitochondrion] <-> ADP [mitochondrion] + H+ [mitochondrion] + phosphate [mitochondrion] + porphyrin [cytoplasm] | several | - | ATM1 | -
UDP-N-acetylglucosamine transporter YEA4 | UDP-N-acetyl-alpha-D-glucosamine [endoplasmic reticulum] <-> UDP-N-acetyl-alpha-D-glucosamine [Golgi] | several | - | YEA4 | -
UDP-N-acetyl-alpha-D-glucosamine transport | UDP-N-acetyl-alpha-D-glucosamine [cytoplasm] <-> UDP-N-acetyl-alpha-D-glucosamine [Golgi] | several | - | - | -
glycerol 2-phosphate(2-) transport | glycerol 2-phosphate(2-) [extracellular] <-> glycerol 2-phosphate(2-) [cytoplasm] | several | - | - | -
L-Threonine phosphate transport in via proton symport | H+ [extracellular] + O-phospho-L-threonine [extracellular] <-> H+ [cytoplasm] + O-phospho-L-threonine [cytoplasm] | several | - | - | -
Guanosine transport via proton symport | H+ [extracellular] + guanosine 2'-monophosphate [extracellular] <-> H+ [cytoplasm] + guanosine 2'-monophosphate [cytoplasm] | several | - | - | -
Guanosine transport via proton symport(for 3'-GMP) | H+ [extracellular] + 3'-GMP [extracellular] <-> H+ [cytoplasm] + 3'-GMP [cytoplasm] | several | - | - | -
2-Phosphoglycolate transport in/out via proton symport | H+ [extracellular] + 2-phosphoglycolate [extracellular] <-> H+ [cytoplasm] + 2-phosphoglycolate [cytoplasm] | several | - | - | -
cysteamine S-phosphate transport via proton symport | cysteamine S-phosphate [extracellular] <-> cysteamine S-phosphate [cytoplasm] | several | - | - | -
2-aminobutyrate transport | H+ [extracellular] + 2-aminobutanoate [extracellular] <-> H+ [cytoplasm] + 2-aminobutanoate [cytoplasm] | several | - | - | -
Uridine 2'-phosphate transport in via proton symport | H+ [extracellular] + uridine 2'-phosphate [extracellular] <-> H+ [cytoplasm] + uridine 2'-phosphate [cytoplasm] | several | - | - | -
3'-UMP transport in via proton symport | H+ [extracellular] + 3'-UMP [extracellular] <-> H+ [cytoplasm] + 3'-UMP [cytoplasm] | several | - | - | -
Gly-Met transport via proton symport | H+ [extracellular] + Gly-Met [extracellular] <-> H+ [cytoplasm] + Gly-Met [cytoplasm] | several | - | DAL5 or PTR2 | -
Gly-Met transport via proton symport | H+ [cytoplasm] + Gly-Met [cytoplasm] <-> H+ [vacuole] + Gly-Met [vacuole] | several | - | - | -
N-phosphocreatine transport | H+ [extracellular] + N-phosphocreatine [extracellular] <-> H+ [cytoplasm] + N-phosphocreatine [cytoplasm] | several | - | - | -
creatinine transport | H+ [extracellular] + creatinine [extracellular] <-> H+ [cytoplasm] + creatinine [cytoplasm] | several | - | - | -
L-arginine phosphate transport in/out via proton symport | H+ [extracellular] + N(omega)-phospho-L-arginine [extracellular] <-> H+ [cytoplasm] + N(omega)-phospho-L-arginine [cytoplasm] | several | - | - | -
Tripolyphosphate transport in via proton symport | H+ [extracellular] + triphosphate [extracellular] <-> H+ [cytoplasm] + triphosphate [cytoplasm] | several | - | - | -
Cytidine- 2'- Monophosphate transport in via proton symport | H+ [extracellular] + cytidine 2'-phosphate [extracellular] <-> H+ [cytoplasm] + cytidine 2'-phosphate [cytoplasm] | several | - | - | -
2',3'-Cyclic UMP transport in via proton symport | H+ [extracellular] + 2',3'-cyclic UMP [extracellular] <-> H+ [cytoplasm] + 2',3'-cyclic UMP [cytoplasm] | several | - | - | -
3-Sulfino-L-alanine transport via proton antiport | H+ [extracellular] + 3-sulfino-L-alanine [extracellular] <-> H+ [cytoplasm] + 3-sulfino-L-alanine [cytoplasm] | several | - | - | -
3AMP transport via diffusion (extracellular to periplasm) | 3'-AMP [extracellular] <-> 3'-AMP [cytoplasm] | several | - | - | -
Palatinose transport in via proton symport | H+ [extracellular] + 6-O-alpha-D-glucopyranosyl-D-fructofuranose [extracellular] <-> H+ [cytoplasm] + 6-O-alpha-D-glucopyranosyl-D-fructofuranose [cytoplasm] | several | - | - | -
Acetylcysteine transport via proton symport | H+ [extracellular] + N-acetyl-L-cysteine [extracellular] <-> H+ [cytoplasm] + N-acetyl-L-cysteine [cytoplasm] | several | - | - | -
etrathionate transport via diffusion | tetrathionate [extracellular] <-> tetrathionate [cytoplasm] | several | - | - | -
thiosulfate:ferricytochrome-c oxidoreductase | 2 ferricytochrome c [mitochondrion] + 2 thiosulfate [cytoplasm] <-> 2 ferrocytochrome c [mitochondrion] + tetrathionate [cytoplasm] | several | 1.8.2.2 | - | -
ferrocytochrome-c:oxygen oxidoreductase | ferrocytochrome c [mitochondrion] + 1.266 H+ [mitochondrion] + 0.25 oxygen [mitochondrion] -> ferricytochrome c [mitochondrion] + 0.633 H+ [cytoplasm] + 0.5 H2O [mitochondrion] | several | 1.9.3.1 | (COX1 and COX2 and COX3 and COX9 and CYC7 and COX4 and COX13 and COX6 and COX5B and COX12 and COX8 and COX7) or (COX1 and COX2 and COX3 and COX9 and CYC7 and COX4 and COX13 and COX6 and COX12 and COX8 and COX7 and COX5A) or (COX1 and COX2 and COX3 and COX9 and COX4 and COX13 and COX6 and COX5B and CYC1 and COX12 and COX8 and COX7) or (COX1 and COX2 and COX3 and COX9 and COX4 and COX13 and COX6 and CYC1 and COX12 and COX8 and COX7 and COX5A) or (COX1 and COX2 and COX3 and COX9 and COX23 and COX20 and COX18 and COX16 and COX11 and COX19) | -
ubiquinol:ferricytochrome c reductase | 2 ferricytochrome c [mitochondrion] + 1.266 H+ [mitochondrion] + ubiquinol-6 [mitochondrion] -> 2 ferrocytochrome c [mitochondrion] + 2.532 H+ [cytoplasm] + ubiquinone-6 [mitochondrion] | several | 1.10.2.2 | (COB and COR1 and QCR7 and RIP1 and CYC7 and QCR6 and QCR9 and QCR10 and QCR8 and CYT1 and QCR2) or (COB and COR1 and QCR7 and RIP1 and QCR6 and QCR9 and QCR10 and QCR8 and CYC1 and CYT1 and QCR2) | -
5-Dehydro-D-gluconate transport via proton symport | H+ [extracellular] + 5-dehydro-D-gluconate [extracellular] <-> H+ [cytoplasm] + 5-dehydro-D-gluconate [cytoplasm] | several | - | - | -
ala-L-asp-L transport via proton symport | H+ [extracellular] + Ala-Asp [extracellular] <-> H+ [cytoplasm] + Ala-Asp [cytoplasm] | several | - | DAL5 or PTR2 | -
ala-L-asp-L transport via proton symport | H+ [cytoplasm] + Ala-Asp [cytoplasm] <-> H+ [vacuole] + Ala-Asp [vacuole] | several | - | - | -
2',3'-Cyclic CMP transport in via proton symport | H+ [extracellular] + 2',3'-cyclic CMP [extracellular] <-> H+ [cytoplasm] + 2',3'-cyclic CMP [cytoplasm] | several | - | - | -
Methanol diffusion | methanol [cytoplasm] -> methanol [extracellular] | several | - | - | -
alpha-Methyl-D-glucoside transport via proton symport | H+ [extracellular] + methyl alpha-D-glucopyranoside [extracellular] <-> H+ [cytoplasm] + methyl alpha-D-glucopyranoside [cytoplasm] | several | - | - | -
D-tagatose uptake via diffusion | D-tagatose [extracellular] <-> D-tagatose [cytoplasm] | several | - | HXT15 or HXT7 or HXT6 or HXT3 or HXT13 or HXT10 or HXT4 or HXT1 or HXT5 or HXT8 or HXT9 or HXT16 or HXT2 or HXT17 or HXT11 | -
Ala-Gln transport via proton symport | H+ [extracellular] + Ala-Gln [extracellular] <-> H+ [cytoplasm] + Ala-Gln [cytoplasm] | several | - | DAL5 or PTR2 | -
Ala-Gln transport via proton symport | H+ [cytoplasm] + Ala-Gln [cytoplasm] <-> H+ [vacuole] + Ala-Gln [vacuole] | several | - | - | -
Ala-Thr transport via proton symport (extracellular to cytosol) | H+ [extracellular] + Ala-Thr [extracellular] <-> H+ [cytoplasm] + Ala-Thr [cytoplasm] | several | - | DAL5 or PTR2 | -
Ala-Thr transport via proton symport | H+ [cytoplasm] + Ala-Thr [cytoplasm] <-> H+ [vacuole] + Ala-Thr [vacuole] | several | - | - | -
Gly-Asn transport via proton symport (extracellular to cytosol) | H+ [extracellular] + Gly-Asn [extracellular] <-> H+ [cytoplasm] + Gly-Asn [cytoplasm] | several | - | DAL5 or PTR2 | -
Gly-Asn transport via proton symport | H+ [cytoplasm] + Gly-Asn [cytoplasm] <-> H+ [vacuole] + Gly-Asn [vacuole] | several | - | - | -
glycerol 1-phosphate transport | glycerol 1-phosphate [extracellular] <-> glycerol 1-phosphate [cytoplasm] | several | - | - | -
D-O-Phosphoserine transport in/out via proton symport | H+ [extracellular] + O-phosphonatooxy-D-serine(2-) [extracellular] <-> H+ [cytoplasm] + O-phosphonatooxy-D-serine(2-) [cytoplasm] | several | - | - | -
L-alanyl-L-glutamate transport in via proton symport | H+ [extracellular] + Ala-Glu [extracellular] <-> H+ [cytoplasm] + Ala-Glu [cytoplasm] | several | - | DAL5 or PTR2 | -
L-alanyl-L-glutamate transport in via proton symport | H+ [cytoplasm] + Ala-Glu [cytoplasm] <-> H+ [vacuole] + Ala-Glu [vacuole] | several | - | - | -
L-Cysteate transport via proton symport | H+ [extracellular] + L-cysteate [extracellular] <-> H+ [cytoplasm] + L-cysteate [cytoplasm] | several | - | - | -
2-Hydroxyethanesulfonate transport via proton symport | H+ [extracellular] + 2-hydroxyethane-1-sulfonate [extracellular] <-> H+ [cytoplasm] + 2-hydroxyethane-1-sulfonate [cytoplasm] | several | - | - | -
3-Oxalomalate transport via proton symport | H+ [extracellular] + 3-oxalomalate(3-) [extracellular] <-> H+ [cytoplasm] + 3-oxalomalate(3-) [cytoplasm] | several | - | - | -
Gly-Gln transport via proton symport | H+ [extracellular] + Gly-Gln [extracellular] <-> H+ [cytoplasm] + Gly-Gln [cytoplasm] | several | - | DAL5 or PTR2 | -
Gly-Gln transport via proton symport | H+ [cytoplasm] + Gly-Gln [cytoplasm] <-> H+ [vacuole] + Gly-Gln [vacuole] | several | - | - | -
N-Acetylmethionine transport via proton symport | H+ [extracellular] + N(alpha)-acetyl-L-methionine [extracellular] <-> H+ [cytoplasm] + N(alpha)-acetyl-L-methionine [cytoplasm] | several | - | - | -
Phosphotyrosine transport via proton symport | H+ [extracellular] + O(4)-phospho-L-tyrosine [extracellular] <-> H+ [cytoplasm] + O(4)-phospho-L-tyrosine [cytoplasm] | several | - | - | -
Ala-His transport via proton symport | H+ [extracellular] + Ala-His [extracellular] <-> H+ [cytoplasm] + Ala-His [cytoplasm] | several | - | DAL5 or PTR2 | -
Ala-His transport via proton symport | H+ [cytoplasm] + Ala-His [cytoplasm] <-> H+ [vacuole] + Ala-His [vacuole] | several | - | - | -
thymidine 3-monophosphate transport | thymidine 3'-monophosphate [extracellular] <-> thymidine 3'-monophosphate [cytoplasm] | several | - | - | -
thymidine 5-monophosphate transport | thymidine 5'-monophosphate [extracellular] <-> thymidine 5'-monophosphate [cytoplasm] | several | - | - | -
Gly-Glu transport via proton symport (extracellular to cytosol) | H+ [extracellular] + Gly-Glu [extracellular] <-> H+ [cytoplasm] + Gly-Glu [cytoplasm] | several | - | DAL5 or PTR2 | -
Gly-Glu transport via proton symport (cytosol to vacuole) | H+ [cytoplasm] + Gly-Glu [cytoplasm] <-> H+ [vacuole] + Gly-Glu [vacuole] | several | - | - | -
23cGMP transport via diffusion (extracellular to periplasm) | 2',3'-cyclic GMP [extracellular] <-> 2',3'-cyclic GMP [cytoplasm] | several | - | - | -
D-Glycerate 2-phosphate transport in/out via proton symport | H+ [extracellular] + 2-phospho-D-glyceric acid [extracellular] <-> 2-phospho-D-glyceric acid [cytoplasm] + H+ [cytoplasm] | several | - | - | -
3-Phospho-D-glycerate transport in/out via proton symport | H+ [extracellular] + 3-phosphonato-D-glycerate(3-) [extracellular] <-> 3-phosphonato-D-glycerate(3-) [cytoplasm] + H+ [cytoplasm] | several | - | - | -
D-glucose 1-phosphate transport via diffusion | D-glucose 1-phosphate [extracellular] <-> D-glucose 1-phosphate [cytoplasm] | several | - | - | -
carbamoyl phosphate nuclear transport via diffusion | carbamoyl phosphate [extracellular] <-> carbamoyl phosphate [cytoplasm] | several | - | - | -
Met-Ala transport via proton symport (extracellular to cytosol) | H+ [extracellular] + Met-Ala [extracellular] <-> H+ [cytoplasm] + Met-Ala [cytoplasm] | several | - | DAL5 or PTR2 | -
Met-Ala transport via proton symport (cytosol to vacuole) | H+ [cytoplasm] + Met-Ala [cytoplasm] <-> H+ [vacuole] + Met-Ala [vacuole] | several | - | - | -
O-Phospho-L-serine transport in via proton symport | H+ [extracellular] + 3-phospho-serine [extracellular] <-> 3-phospho-serine [cytoplasm] + H+ [cytoplasm] | several | - | - | -
myo-inositol phosphate transport via diffusion (extracellular to periplasm) | myo-inositol hexakisphosphate [extracellular] <-> myo-inositol hexakisphosphate [cytoplasm] | several | - | - | -
inositol hexakisphosphate transport | myo-inositol hexakisphosphate [cytoplasm] <-> myo-inositol hexakisphosphate [nucleus] | several | - | - | -
D-glucose 6-phosphate transport | D-glucose 6-phosphate [extracellular] <-> D-glucose 6-phosphate [cytoplasm] | several | - | - | -
Mannose 6-phosphate transport via diffusion (extracellular to periplasm) | D-mannose 6-phosphate [extracellular] <-> D-mannose 6-phosphate [cytoplasm] | several | - | - | -
D-mannose 6-phosphate transport | D-mannose 6-phosphate [cytoplasm] <-> D-mannose 6-phosphate [vacuole] | several | - | - | -
O-Phosphoryl-Ethanolamine transport in via proton symport | H+ [extracellular] + O-phosphoethanolamine [extracellular] <-> H+ [cytoplasm] + O-phosphoethanolamine [cytoplasm] | several | - | DNF2 | -
O-phosphoethanolamine transport | H+ [cytoplasm] + O-phosphoethanolamine [cytoplasm] <-> H+ [endoplasmic reticulum] + O-phosphoethanolamine [endoplasmic reticulum] | several | - | - | -
6-Phospho-D-gluconate transport in/out via proton symport | H+ [extracellular] + 6-phospho-D-gluconate [extracellular] <-> 6-phospho-D-gluconate [cytoplasm] + H+ [cytoplasm] | several | - | - | -
MAN1P transport in/out via proton symport | H+ [extracellular] + D-mannose 1-phosphate [extracellular] <-> D-mannose 1-phosphate [cytoplasm] + H+ [cytoplasm] | several | - | - | -
Pyrophosphate transport in via proton symport | 2 H+ [extracellular] + diphosphate [extracellular] <-> diphosphate [cytoplasm] + 2 H+ [cytoplasm] | several | - | - | -
Choline phosphate intracellular transport | choline phosphate [extracellular] <-> choline phosphate [cytoplasm] | several | - | - | -
thiosulfate transport | thiosulfate [extracellular] <-> thiosulfate [cytoplasm] | several | - | - | -
thiosulfate transport | thiosulfate [cytoplasm] <-> thiosulfate [mitochondrion] | several | - | - | -
AMP transport in/out via proton symport | H+ [extracellular] + AMP [extracellular] <-> AMP [cytoplasm] + H+ [cytoplasm] | several | - | - | -
23cAMP transport via diffusion (extracellular to periplasm) | 2',3'-cyclic AMP [extracellular] <-> 2',3'-cyclic AMP [cytoplasm] | several | - | - | -
Adenosine- 2'-Monophosphate transport in via proton symport | H+ [extracellular] + adenosine 2'-phosphate [extracellular] <-> adenosine 2'-phosphate [cytoplasm] + H+ [cytoplasm] | several | - | - | -
CMP transport in/out via proton symport | H+ [extracellular] + CMP [extracellular] <-> CMP [cytoplasm] + H+ [cytoplasm] | several | - | - | -
D-glucosamine transport via diffusion (extracellular to periplasm) | D-Glucosamine [extracellular] <-> D-Glucosamine [cytoplasm] | several | - | - | -
2-deoxy-D-ribose transport | 2-deoxy-D-ribose [extracellular] <-> 2-deoxy-D-ribose [cytoplasm] | several | - | HXT7 or HXT4 | -
L-Citrulline transport in via proton symport | H+ [extracellular] + L-citrulline [extracellular] <-> H+ [cytoplasm] + L-citrulline [cytoplasm] | several | - | GAP1 | -
Dihydroxyacetone transport via facilitated diffusion | glycerone [extracellular] <-> glycerone [cytoplasm] | several | - | - | -
Ala-Leu transport via proton symport (extracellular to cytosol) | H+ [extracellular] + Ala-Leu [extracellular] <-> H+ [cytoplasm] + Ala-Leu [cytoplasm] | several | - | DAL5 or PTR2 | -
Ala-Leu transport via proton symport (cytosol to vacuole) | H+ [cytoplasm] + Ala-Leu [cytoplasm] <-> H+ [vacuole] + Ala-Leu [vacuole] | several | - | - | -
L-alanylglycine transport via proton antiport | H+ [extracellular] + Ala-Gly [extracellular] <-> H+ [cytoplasm] + Ala-Gly [cytoplasm] | several | - | DAL5 or PTR2 | -
L-alanylglycine transport via proton antiport | H+ [cytoplasm] + Ala-Gly [cytoplasm] <-> H+ [vacuole] + Ala-Gly [vacuole] | several | - | - | -
N-acetyl-L-glutamate transport | N-acetyl-L-glutamate [extracellular] <-> N-acetyl-L-glutamate [cytoplasm] | several | - | - | -
N-acetyl-L-glutamate transport | N-acetyl-L-glutamate [cytoplasm] <-> N-acetyl-L-glutamate [mitochondrion] | several | - | - | -
Lipoamide transport via proton symport | H+ [extracellular] + lipoamide [extracellular] <-> H+ [cytoplasm] + lipoamide [cytoplasm] | several | - | - | -
L-methionine S-oxide transport via diffusion (extracellular) | L-Methionine S-oxide [extracellular] <-> L-Methionine S-oxide [cytoplasm] | several | - | - | -
Cysteamine transport via proton antiport | H+ [extracellular] + cysteamine [extracellular] <-> H+ [cytoplasm] + cysteamine [cytoplasm] | several | - | - | -
Acetoacetate transport via diffusion | acetoacetate [extracellular] <-> acetoacetate [cytoplasm] | several | - | AQR1 | -
Ca(2+) transport | H+ [extracellular] + Ca(2+) [extracellular] <-> H+ [cytoplasm] + Ca(2+) [cytoplasm] | several | - | SMF1 | -
Calcium-transporting ATPase 2 (EC 3.6.3.8) (Vacuolar Ca(2+)-ATPase) | H2O [vacuole] + Ca(2+) [cytoplasm] + ATP [vacuole] -> H+ [vacuole] + phosphate [vacuole] + Ca(2+) [vacuole] + ADP [vacuole] | several | 3.6.3.8 | PMC1 | -
Calcium-transporting ATPase 2 (EC 3.6.3.8) (Golgi Ca(2+)-ATPase) | H2O [Golgi] + Ca(2+) [cytoplasm] + ATP [Golgi] -> H+ [Golgi] + phosphate [Golgi] + Ca(2+) [Golgi] + ADP [Golgi] | several | 3.6.3.8 | PMR1 | -
Cu2(+) transport | H+ [extracellular] + Cu2(+) [extracellular] <-> H+ [cytoplasm] + Cu2(+) [cytoplasm] | several | - | SMF1 | -
Copper-transporting ATPase (EC 3.6.3.54) (Cu(2+)-ATPase) | ATP [cytoplasm] + H2O [cytoplasm] + Cu2(+) [cytoplasm] -> ADP [cytoplasm] + H+ [cytoplasm] + phosphate [cytoplasm] + Cu2(+) [Golgi] | several | 3.6.3.54 | CCC2 | -
Mn(2+) transport | H+ [extracellular] + Mn(2+) [extracellular] <-> H+ [cytoplasm] + Mn(2+) [cytoplasm] | several | - | ALR1 | -
Manganese-transporting ATPase 1 (EC 3.6.3.-) | ATP [cytoplasm] + H2O [cytoplasm] + Mn(2+) [cytoplasm] <-> ADP [cytoplasm] + H+ [cytoplasm] + phosphate [cytoplasm] + Mn(2+) [endoplasmic reticulum] | several | 3.6.3.- | SPF1 | -
Zn(2+) transport | H+ [extracellular] + Zn(2+) [extracellular] <-> H+ [cytoplasm] + Zn(2+) [cytoplasm] | several | - | ZRT1 or ZRT2 | -
Zinc transporter YKE4 | Zn(2+) [cytoplasm] <-> Zn(2+) [endoplasmic reticulum] | several | - | YKE4 | -
Mg(2+) transport | H+ [extracellular] + Mg(2+) [extracellular] <-> H+ [cytoplasm] + Mg(2+) [cytoplasm] | several | - | HIP1 or ALR1 | -
Magnesium transporter MRS2, mitochondrial (RNA-splicing protein MRS2) | Mg(2+) [cytoplasm] <-> Mg(2+) [mitochondrion] | several | - | MRS2 or MFM1 | -
3-(4-hydroxyphenyl)pyruvate transport | 3-(4-hydroxyphenyl)pyruvate [cytoplasm] + H+ [cytoplasm] <-> 3-(4-hydroxyphenyl)pyruvate [peroxisome] + H+ [peroxisome] | several | - | - | -
acetate transport | acetate [cytoplasm] <-> acetate [endoplasmic reticulum] | several | - | - | -
ADP-ribose transport | ADP-ribose [cytoplasm] <-> ADP-ribose [nucleus] | several | - | - | -
farnesyl diphosphate transport | farnesyl diphosphate [cytoplasm] <-> farnesyl diphosphate [lipid particle] | several | - | - | -
phosphate transport | phosphate [cytoplasm] <-> phosphate [Golgi] | several | - | - | -
propionyl-CoA transport | ATP [cytoplasm] + H2O [cytoplasm] + propionyl-CoA [cytoplasm] -> ADP [mitochondrion] + H+ [mitochondrion] + phosphate [mitochondrion] + propionyl-CoA [mitochondrion] | several | - | - | -
propionyl-CoA transport, mitochondrial | propionyl-CoA [peroxisome] <-> propionyl-CoA [mitochondrion] | several | - | - | -
UDP transport | UDP [cytoplasm] <-> UDP [Golgi] | several | - | - | -
UDP transport | UDP [cytoplasm] <-> UDP [nucleus] | several | - | - | -
TRX1 disulphide transport | TRX1 disulphide [cytoplasm] <-> TRX1 disulphide [nucleus] | several | - | - | -
(R)-acetoin transport | (R)-acetoin [cytoplasm] + H+ [cytoplasm] <-> H+ [nucleus] + (R)-acetoin [nucleus] | several | - | - | -
ATP transport | ATP [cytoplasm] + ADP [vacuole] <-> ADP [cytoplasm] + ATP [vacuole] | several | 2.7.4.6 | - | -
O-acetyl-L-serine transport | O-acetyl-L-serine [cytoplasm] <-> O-acetyl-L-serine [mitochondrion] | several | - | - | -
hydrogen sulfide transport | hydrogen sulfide [cytoplasm] <-> hydrogen sulfide [mitochondrion] | several | - | - | -
L-cysteinylglycine transport | H+ [cytoplasm] + L-cysteinylglycine [cytoplasm] <-> H+ [mitochondrion] + L-cysteinylglycine [mitochondrion] | several | - | - | -
ATP transport | ATP [cytoplasm] + ADP [endoplasmic reticulum membrane] <-> ADP [cytoplasm] + ATP [endoplasmic reticulum membrane] | several | 2.7.4.6 | - | -
sulphite transport | sulphite [cytoplasm] <-> sulphite [mitochondrion] | several | - | - | -
UDP-D-glucose transport | UDP-D-glucose [cytoplasm] <-> UDP-D-glucose [endoplasmic reticulum] | several | - | - | -
ethyl hexanoate transport, mitochondrial | ethyl hexanoate [mitochondrion] <-> ethyl hexanoate [cytoplasm] | several | - | - | -
ethyl hexanoate transport | ethyl hexanoate [cytoplasm] <-> ethyl hexanoate [extracellular] | several | - | - | -
ethyl octanoate transport, mitochondrial | ethyl octanoate [mitochondrion] <-> ethyl octanoate [cytoplasm] | several | - | - | -
ethyl octanoate transport | ethyl octanoate [cytoplasm] <-> ethyl octanoate [extracellular] | several | - | - | -
ethyl butanoate transport, mitochondrial | ethyl butanoate [mitochondrion] <-> ethyl butanoate [cytoplasm] | several | - | - | -
ethyl butanoate transport | ethyl butanoate [cytoplasm] <-> ethyl butanoate [extracellular] | several | - | - | -
hexyl acetate transport, mitochondrial | hexyl acetate [mitochondrion] -> hexyl acetate [cytoplasm] | several | - | - | -
hexyl acetate transport | hexyl acetate [cytoplasm] -> hexyl acetate [extracellular] | several | - | - | -
ethyl decanoate transport, mitochondrial | ethyl decanoate [mitochondrion] -> ethyl decanoate [cytoplasm] | several | - | - | -
ethyl decanoate transport | ethyl decanoate [cytoplasm] -> ethyl decanoate [extracellular] | several | - | - | -
ethyl acetate transport, mitochondrial | ethyl acetate [mitochondrion] -> ethyl acetate [cytoplasm] | several | - | - | -
acetic ester transport | ethyl acetate [cytoplasm] -> ethyl acetate [extracellular] | several | - | - | -
1-propyl alcohol transport, mitochondrial | propanol [mitochondrion] <-> propanol [cytoplasm] | several | - | - | -
1-propyl alcohol transport, cytosol | propanol [cytoplasm] <-> propanol [extracellular] | several | - | - | -
propanal transport, cytosol | propanal [cytoplasm] <-> propanal [extracellular] | several | - | - | -
methionol transport, mitochondrial | methionol [mitochondrion] <-> methionol [cytoplasm] | several | - | - | -
methionol transport, cytosol | methionol [cytoplasm] <-> methionol [extracellular] | several | - | - | -
methional transport, cytosol | methional [cytoplasm] <-> methional [extracellular] | several | - | - | -
tyrosol transport, mitochondrial | tyrosol [mitochondrion] <-> tyrosol [cytoplasm] | several | - | - | -
tyrosol transport, cytosol | tyrosol [cytoplasm] <-> tyrosol [extracellular] | several | - | - | -
(4-hydroxyphenyl)acetaldehyde transport, cytosol | (4-hydroxyphenyl)acetaldehyde [cytoplasm] <-> (4-hydroxyphenyl)acetaldehyde [extracellular] | several | - | - | -
butyryl-CoA transport, mitochondrial | butanoyl-CoA [peroxisome] <-> butanoyl-CoA [mitochondrion] | several | - | - | -
hexanoyl-CoA transport, mitochondrial | hexanoyl-CoA [peroxisome] <-> hexanoyl-CoA [mitochondrion] | several | - | - | -
octanoyl-CoA transport, mitochondrial | octanoyl-CoA [peroxisome] <-> octanoyl-CoA [mitochondrion] | several | - | - | -
decanoyl-CoA transport, mitochondrial | decanoyl-CoA [peroxisome] <-> decanoyl-CoA [mitochondrion] | several | - | - | -
propionate transport, cytosol | propionate [peroxisome] <-> propionate [cytoplasm] | several | - | - | -
tyrosyl acetate transport | tyrosyl acetate [cytoplasm] -> tyrosyl acetate [extracellular] | several | - | - | -
methionyl acetate transport | methionyl acetate [cytoplasm] -> methionyl acetate [extracellular] | several | - | - | -
propyl acetate transport | propyl acetate [cytoplasm] -> propyl acetate [extracellular] | several | - | - | -
ethyl propionate transport, mitochondrial | ethyl propionate [mitochondrion] <-> ethyl propionate [cytoplasm] | several | - | - | -
ethyl propionate transport | ethyl propionate [cytoplasm] -> ethyl propionate [extracellular] | several | - | - | -
deoxyhypusine synthase, cytosolic/mitochondrial | H2O [cytoplasm] + spermidine [cytoplasm] + ubiquinone-6 [mitochondrion] -> 4-aminobutanal [cytoplasm] + trimethylenediamine [cytoplasm] + ubiquinol-6 [mitochondrion] | several | 2.5.1.46 | DYS1 | -
4-aminobutanal transport | 4-aminobutanal [cytoplasm] <-> 4-aminobutanal [mitochondrion] | several | - | - | -
putrescine excretion | putrescine [cytoplasm] -> putrescine [extracellular] | several | - | TPO5 | - Closed in the default model.
putrescine transport | H+ [cytoplasm] + putrescine [extracellular] <-> H+ [extracellular] + putrescine [cytoplasm] | several | - | TPO1 or TPO4 | -
putrescine transport | H+ [vacuole] + putrescine [cytoplasm] <-> H+ [cytoplasm] + putrescine [vacuole] | several | - | TPO1 or TPO4 | -
spermidine excretion | spermidine [cytoplasm] -> spermidine [extracellular] | several | - | TPO5 | - Closed in the default model.
spermidine transport | H+ [cytoplasm] + spermidine [extracellular] <-> H+ [extracellular] + spermidine [cytoplasm] | several | - | AGP2 or DUR3 or GAP1 or TPO1 or TPO4 or SAM3 | -
spermidine transport | H+ [vacuole] + spermidine [cytoplasm] <-> H+ [cytoplasm] + spermidine [vacuole] | several | - | TPO1 or TPO4 | -